Terpenoid backbone biosynthesis in [Bacteroides] sp. 43 108 (metagenomic species pangenome msp_0646)
Subsystem of Gut microbiome atlas model msp_0646, a genome-scale metabolic model of [Bacteroides] sp. 43 108 (metagenomic species pangenome msp_0646). It holds 17 reactions.
The model file names no subsystems; reactions are grouped by the subsystem or pathway that their identifiers have in BiGG, VMH, KEGG or MetaCyc, so a group may be only a fragment of its pathway.

1. (R)-Mevalonate:NAD+ oxidoreductase (CoA-acetylating), EC 1.1.1.88
   2 NAD + CoA + Mevalonic acid <-> 2 NADH + 2 H+ + HMG-CoA  (cytosol)

2. ATP:(R)-5-phosphomevalonate phosphotransferase, EC 2.7.4.2
   ATP + 5-phosphomevalonate <-> ADP + 5-diphosphomevalonate  (cytosol)

3. ATP:(R)-5-diphosphomevalonate carboxy-lyase (dehydrating), EC 4.1.1.33
   ATP + 5-diphosphomevalonate -> ADP + Phosphate + CO2 + Isopentenyldiphosphate  (cytosol)

4. Isopentenyl-diphosphate delta3-delta2-isomerase, EC 5.3.3.2
   Isopentenyldiphosphate <-> DMAPP  (cytosol)

5. Dimethylallyl-diphosphate:isopentenyl-diphosphate, EC 2.5.1.1, 2.5.1.10, 2.5.1.29
   Isopentenyldiphosphate + DMAPP -> PPi + Geranyldiphosphate  (cytosol)

6. Geranyl-diphosphate:isopentenyl-diphosphate geranyltrans-transferase, EC 2.5.1.1, 2.5.1.10, 2.5.1.29
   Isopentenyldiphosphate + Geranyldiphosphate -> PPi + Farnesyldiphosphate  (cytosol)

7. trans,trans-Farnesyl-diphosphate:isopentenyl-diphosphate, EC 2.5.1.29
   Isopentenyldiphosphate + Farnesyldiphosphate -> PPi + Geranylgeranyl diphosphate  (cytosol)

8. rxn01487, EC 1.3.1.83
   3 NADPH + 3 H+ + Geranylgeranyl diphosphate -> 3 NADP + Phytyl diphosphate  (cytosol)

9. Hexaprenyl-pyrophosphate-synthase, EC 2.5.1.83
   3 Isopentenyldiphosphate + Farnesyldiphosphate -> 3 PPi + all-trans-Hexaprenyl diphosphate  (cytosol)

10. di-trans,poly-cis-Decaprenyl-diphosphate:isopentenyl-diphosphate, EC 2.5.1.31
   7 Isopentenyldiphosphate + trans,trans,cis-Geranylgeranyl diphosphate -> 7 PPi + Bactoprenyl diphosphate  (cytosol)

11. CTP: 2-C-Methyl-D-erythritol 4-phosphate cytidylyltransferase, EC 2.7.7.60
   CTP + 2-C-methyl-D-erythritol4-phosphate <-> PPi + 4--cytidine5-diphospho-2-C-methyl-D-erythritol  (cytosol)

12. ATP: 4-(Cytidine 5'-diphospho)-2-C-methyl-D-erythritol, EC 2.7.1.148
   ATP + 4--cytidine5-diphospho-2-C-methyl-D-erythritol <-> ADP + 2-phospho-4--cytidine5-diphospho-2-C-methyl-D-erythritol  (cytosol)

13. 2-Phospho-4-(cytidine 5'-diphospho)-2-C-methyl-D-erythritol, EC 4.6.1.12
   CMP + 2-C-methyl-D-erythritol2-4-cyclodiphosphate -> 2-phospho-4--cytidine5-diphospho-2-C-methyl-D-erythritol  (cytosol)

14. 1-Deoxy-D-xylulose-5-phosphate isomeroreductase, EC 1.1.1.267
   NADP + 2-C-methyl-D-erythritol4-phosphate <-> NADPH + H+ + 1-deoxy-D-xylulose5-phosphate  (cytosol)

15. (E)-4-hydroxy-3-methylbut-2-en-1-yl-diphosphate:oxidized ferredoxinoxidoreductase (hydrating), EC 1.17.7.1
   2-C-methyl-D-erythritol2-4-cyclodiphosphate + 2 Reducedferredoxin <-> H2O + 1-Hydroxy-2-methyl-2-butenyl 4-diphosphate + 2 Oxidizedferredoxin  (cytosol)

16. isopentenyl-diphosphate:NAD(P)+ oxidoreductase, EC 1.17.1.2
   NADPH + H+ + 1-Hydroxy-2-methyl-2-butenyl 4-diphosphate -> H2O + NADP + Isopentenyldiphosphate  (cytosol)

17. 1-hydroxy-2-methyl-2-(E)-butenyl 4-diphosphate reductase (dmpp), EC 1.17.1.2
   NADH + H+ + 1-Hydroxy-2-methyl-2-butenyl 4-diphosphate -> H2O + NAD + DMAPP  (cytosol)